# C5-Branched dibasic acid metabolism - Salmonella enterica subsp. enterica serovar Typhimurium SL1344
KEGG pathway sey00660
Organism: Salmonella enterica subsp. enterica serovar Typhimurium SL1344 (Prokaryotes > Bacteria > Enterobacteria > Salmonella)
Derived from the reference map by orthology, which does not show that the pathway is active here.
Class: Metabolism > Carbohydrate metabolism

Isoleucine biosynthesis, pyruvate => 2-oxobutanoate (module M00535, partly present)
(1) Pyruvate => (R)-2-Methylmalate. Reaction R07399. No gene is listed for this step.
(2) (R)-2-Methylmalate <=> 2-Methylmaleate. (R)-2-Methylmalate <=> 2-Methylmaleate + H2O (R03896, EC 4.2.1.35). Catalysed by 3-isopropylmalate/(R)-2-methylmalate dehydratase large subunit: leuC2 (SL1344_0324), leuC (SL1344_0111); 3-isopropylmalate/(R)-2-methylmalate dehydratase small subunit: leuD2 (SL1344_0325), leuD (SL1344_0110).
(3) 2-Methylmaleate <=> D-erythro-3-Methylmalate. 2-Methylmaleate + H2O <=> D-erythro-3-Methylmalate (R03898, EC 4.2.1.35). Catalysed by 3-isopropylmalate/(R)-2-methylmalate dehydratase large subunit: leuC2, leuC; 3-isopropylmalate/(R)-2-methylmalate dehydratase small subunit: leuD2, leuD.
(4) D-erythro-3-Methylmalate <=> 2-Oxobutanoate. 2-Oxobutanoate + CO2 + NADH + H+ <=> D-erythro-3-Methylmalate + NAD+ (R00994, EC 1.1.1.85). Catalysed by 3-isopropylmalate dehydrogenase: leuB (SL1344_0112).

Further reactions
Pyruvate => (S)-2-Acetolactate. (S)-2-Acetolactate + CO2 <=> 2 Pyruvate (R00226, EC 2.2.1.6). Catalysed by acetolactate synthase I/II/III large subunit: ilvI (SL1344_0116), ilvG (SL1344_3861), ilvB (SL1344_3762); acetolactate synthase I/III small subunit: ilvH (SL1344_0117), ilvN (SL1344_3761); acetolactate synthase II small subunit: ilvM (SL1344_3862).
Itaconate <=> Itaconyl-CoA. ATP + Itaconate + CoA <=> ADP + Orthophosphate + Itaconyl-CoA (R02404, EC 6.2.1.5). Catalysed by succinyl-CoA synthetase alpha subunit: sucD (SL1344_0721); succinyl-CoA synthetase beta subunit: sucC (SL1344_0720).
Itaconyl-CoA <=> Itaconate. Succinyl-CoA + Itaconate <=> Succinate + Itaconyl-CoA (R02407, EC 2.8.3.-). Catalysed by itaconate CoA-transferase: SL1344_3092.
(3S)-Citramalyl-CoA <=> Pyruvate. (3S)-Citramalyl-CoA <=> Acetyl-CoA + Pyruvate (R00237, EC 4.1.3.25). Catalysed by (S)-citramalyl-CoA lyase: SL1344_3094.
(3S)-Citramalyl-CoA <=> Itaconyl-CoA. (3S)-Citramalyl-CoA <=> Itaconyl-CoA + H2O (R02491, EC 4.2.1.56). Catalysed by itaconyl-CoA hydratase: SL1344_3093.
